AGORA 1.03 Kurthia massiliensis JC30: genome-scale metabolic model of Kurthia massiliensis JC30
AGORA reconstructs the metabolism of human gut microbes semi-automatically (Magnusdottir et al. 2017, PMID 27893703).

The model has 1444 reactions, 1240 metabolites and 788 genes. Metabolites by compartment: cytosol 1082, extracellular space 158.

Subsystems (reactions, genes):
- Transport, extracellular: 181, 122
- Glycerophospholipid metabolism: 180, 26
- Exchange/demand reaction: 169, 114
- Fatty acid synthesis: 142, 29
- Nucleotide interconversion: 60, 34
- Cell wall biosynthesis: 59, 24
- Valine, leucine, and isoleucine metabolism: 38, 32
- Vitamin B12 metabolism: 33, 22
- Arginine and proline metabolism: 30, 24
- Methionine and cysteine metabolism: 27, 23
- Folate metabolism: 26, 19
- Citric acid cycle: 25, 23
- Pyrimidine synthesis: 24, 15
- Pentose phosphate pathway: 23, 21
- Glycolysis/gluconeogenesis: 22, 27
- Glycine, serine, alanine, and threonine metabolism: 20, 29
- Peptide metabolism: 18, 2
- Pyrimidine catabolism: 16, 11
- NAD metabolism: 16, 15
- Histidine metabolism: 15, 15
- Reactions with no subsystem: 15, 20
- Terpenoid backbone biosynthesis: 15, 11
- Vitamin B2 metabolism: 13, 18
- Starch and sucrose metabolism: 12, 7
- CoA synthesis: 11, 10
- Pyruvate metabolism: 11, 20
- Aminosugar metabolism: 11, 10
- Purine synthesis: 11, 14
- Phenylalanine metabolism: 11, 10
- Ubiquinone and other terpenoid-quinone biosynthesis: 11, 7
- Glyoxylate and dicarboxylate metabolism: 11, 13
- Heme synthesis: 10, 11
- Lysine metabolism: 9, 8
- Purine catabolism: 9, 10
- Propanoate metabolism: 9, 20
- Tryptophan metabolism: 9, 13
- Alanine and aspartate metabolism: 9, 12
- Glutamate metabolism: 9, 11
- Fatty acid oxidation: 8, 7
- Urea cycle: 8, 8
- Thiamine metabolism: 8, 14
- Vitamin B6 metabolism: 7, 7
- Pentose and glucuronate interconversions: 7, 9
- Butanoate metabolism: 7, 11
- Biotin metabolism: 5, 8
- Fructose and mannose metabolism: 5, 6
- Sulfur metabolism: 5, 10
- Tyrosine metabolism: 4, 12
- beta-Alanine metabolism: 4, 6
- Nucleotide salvage pathway: 4, 4
- Cholesterol metabolism: 4, 4
- Unassigned: 4, 5
- Aminobenzoate degradation: 3, 3
- Glutathione metabolism: 3, 3
- Galactose metabolism: 3, 2
- Tetrahydrobiopterin metabolism: 3, 4
- Ascorbate and aldarate metabolism: 3, 2
- Miscellaneous: 3, 5
- Inositol phosphate metabolism: 3, 1
- Nitrogen metabolism: 3, 2
- ROS detoxification: 3, 14
- tRNA Charging: 2, 2
- Selenoamino acid metabolism: 2, 3
- Benzoate degradation: 1, 1
- Methane metabolism: 1, 1
- Biosynthesis of siderophore group nonribosomal peptides: 1, 2
- Lipopolysaccharide biosynthesis: 1, 1
- Taurine and hypotaurine metabolism: 1, 2
- Squalene and cholesterol synthesis: 1, 1
- Oxidative phosphorylation: 1, 1
- Vitamin A metabolism: 1, 6
- Lipoate metabolism: 1, 3
- Carbon fixation in photosynthetic organisms: 1, 1
- Plant polysaccharide degradation: 1, 1
- Nucleotide sugar metabolism: 1, 1
- Bile acid synthesis: 1, 6

Biomass reaction biomass122: 0.0079397 10-Formyltetrahydrofolate + 0.0079397 2-Demethylmenaquinone 8 + 0.0079397 5-Methyltetrahydrofolate + 0.0079397 acyl carrier protein + 0.0018061 Peptidoglycan polymer (n subunits) + 0.0079397 Adenosylcobalamin + 0.0018061 Anteisoheptadecanoyllipoteichoic acid (n=24), linked, unsubstituted + 0.0018061 Anteisoheptadecanoyllipoteichoic acid (n=24), linked, N-acetyl-D-glucosamine + 0.0018061 Anteisoheptadecanoyllipoteichoic acid (n=24), linked, D-alanine substituted + 0.0018061 Anteisoheptadecanoyllipoteichoic acid (n=24), linked, glucose substituted + 0.26756 L-alanine + 0.0079397 S-Adenosyl-L-methionine + 0.1934 L-argininium(1+) + 0.14833 L-asparagine + 0.14833 L-aspartate(1-) + 41.2914 ATP + 0.0079397 calcium(2+) + 0.0079397 Chloride + 0.0085871 cardiolipin (tetraoctadecanoyl, n-C18:0) + 0.0085871 cardiolipin (14-methyl-hexadecanoyl, anteiso-C17) + 0.0085871 cardiolipin (15-methyl-hexadecanoyl, iso-C17) + 0.0079397 Coenzyme A + 0.0079397 Co2+ + 0.026124 CTP + 0.0079397 Cu2+ + 0.056954 L-cysteine + 0.016324 dATP + 0.010553 dCTP + 0.010553 dGTP + DNA replication + 0.016324 dTTP + 0.0079397 Flavin adenine dinucleotide oxidized + 0.0079397 Fe2+ + 0.0079397 Fe3+ + 0.26101 L-glutamine + 0.26101 L-glutamate(1-) + 0.40933 Glycine + 0.0018061 glycerol teichoic acid (n=45), linked, unsubstituted + 0.0018061 glycerol teichoic acid (n=45), linked, D-ala substituted + 0.0018061 glycerol teichoic acid (n=45), linked, glucose substituted + 0.0079397 Reduced glutathione + 0.042403 GTP + 41.257 proton + 0.081948 L-histidine + 0.0018061 Isoheptadecanoyllipoteichoic acid (n=24), linked, unsubstituted + 0.0018061 Isoheptadecanoyllipoteichoic acid (n=24), linked, N-acetyl-D-glucosamine + 0.0018061 Isoheptadecanoyllipoteichoic acid (n=24), linked, D-alanine substituted + 0.0018061 Isoheptadecanoyllipoteichoic acid (n=24), linked, glucose substituted + 0.27043 L-isoleucine + 0.0079397 potassium + 0.34746 L-leucine + 0.3237 L-lysinium(1+) + 0.1135 L-methionine + 0.0079397 magnesium + 0.0079397 Mn2+ + 0.0079397 Menaquinone 8 + 0.0079397 Nicotinamide adenine dinucleotide + 0.0079397 Nicotinamide adenine dinucleotide phosphate + 0.0085871 phosphatidylethanolamine (dioctadecanoyl, n-C18:0) + 0.0085871 Phosphatidylethanolamine (14-methyl-hexadecanoyl, anteiso-C17) + 0.0085871 Phosphatidylethanolamine (15-methyl-hexadecanoyl, iso-C17) + 0.0085871 Phosphatidylglycerol (dioctadecanoyl, n-C18:0) + 0.0085871 Phosphatidylglycerol (14-methyl-hexadecanoyl, anteiso-C17) + 0.0085871 Phosphatidylglycerol (15-methyl-hexadecanoyl, iso-C17) + 0.17619 L-phenylalanine + 0.0079397 Protoheme + 0.16103 L-proline + Protein biosynthesis + 0.0079397 Putrescine + 0.0079397 Pyridoxal 5-phosphate + 0.0079397 Ubiquinone-8 + 0.0079397 Riboflavin + RNA transcription + 0.21675 L-serine + 0.0079397 Siroheme + 0.0079397 sulfate + 0.0079397 Spermidine + 0.0018061 Stearoyllipoteichoic acid (n=24), linked, unsubstituted + 0.0018061 Stearoyllipoteichoic acid (n=24), linked, N-acetyl-D-glucosamine + 0.0018061 Stearoyllipoteichoic acid (n=24), linked, D-alanine substituted + 0.0018061 Stearoyllipoteichoic acid (n=24), linked, glucose substituted + 0.0018061 minor teichoic acid (acetylgalactosamine glucose phosphate, n=30) + 0.0079397 5,6,7,8-Tetrahydrofolate + 0.0079397 Thiamine diphosphate + 0.18684 L-threonine + 0.054496 L-tryptophan + 0.11104 L-tyrosine + 0.0018061 Undecaprenyl diphosphate + 0.028225 UTP + 0.30772 L-valine + 0.0079397 Zinc => 0.0072242 Peptidoglycan polymer (n-1 subunits) + 41.257 ADP + 0.0079397 apoprotein + Produced biomass + 0.0079397 Cobinamide + 0.0079397 5,6-Dimethylbenzimidazole + 45.354 Water + 41.2491 hydrogenphosphate + 0.1849 Diphosphate